Bile acid metabolism in Streptococcus mitis SK616
Subsystem of AGORA2 Streptococcus mitis SK616, a genome-scale metabolic model of Streptococcus mitis SK616, version 2.01. It holds 3 reactions and 2 genes.

- 7alpha,12alpha-Dihydroxy-3-oxochol-4-enoate ⇌ H2O + 12alpha-Hydroxy-3-oxochola-4,6-dienoate in the cytosol. 7alpha,12alpha-dihydroxy-3-oxochol-4-enoate hydro-lyase, encoded by WP_000022835.1.
- Glycodeoxycholic Acid + H2O → deoxycholic acid + Glycine + H+ in the extracellular space. Glycodeoxycholate hydrolysis by bile salt hydrolase (EC 3.5.1.24), encoded by HMPREF1045_RS05685.
- H2O + Taurodeoxycholic acid → deoxycholic acid + Taurine in the extracellular space. Taurodeoxycholate hydrolysis by bile salt hydrolase (EC 3.5.1.24), encoded by HMPREF1045_RS05685.